AGORA2 Escherichia coli DEC14B: Pentose and glucuronate interconversions
Organism: Escherichia coli DEC14B
32 reactions and 48 genes.

- 2-Dehydro-3-deoxy-L-pentonate <=> glycolaldehyde + Pyruvate in the cytosol. 2-dehydro-3-deoxy-D-pentonate aldolase, encoded by WP_001198699.1.
- 2-Dehydro-3-deoxy-D-fuconate <=> (R)-lactaldehyde + Pyruvate in the cytosol. 2-Dehydro-3-deoxy-D-fuconate glycolaldehyde, encoded by WP_001198699.1.
- H+ + (R)-lactaldehyde + NADH <=> (R)-propane-1,2-diol + NAD+ in the cytosol. lacaldehyde reductase (R-propane-1,2-diol forming) (EC 1.1.1.77), encoded by WP_000013584.1 or BE76_RS08605.
- H+ + (R)-lactaldehyde + NADPH <=> (R)-propane-1,2-diol + NADP+ in the cytosol. Lacaldehyde reductase (R-propane-1,2-diol forming), NADPH (EC 1.1.1.21), encoded by WP_001058807.1.
- D-ribulose 5-phosphate(2-) <=> D-Arabinose 5-phosphate in the cytosol. arabinose-5-phosphate isomerase (EC 5.3.1.13), encoded by BE76_RS06435 or BE76_RS08395.
- D-Arabinose + ATP <=> ADP + D-Arabinose 5-phosphate + H+ in the cytosol. ATP:D-arabinose 5-phosphotransferase, encoded by BE76_RS03965.
- L-arabinitol + NAD+ <=> L-arabinose + H+ + NADH in the cytosol. L-Arabitol:NAD+ 1-oxidoreductase, encoded by WP_001058807.1.
- L-arabinitol + NADP+ <=> L-arabinose + H+ + NADPH in the cytosol. L-arabinitol:NADP oxidoreductase (EC 1.1.1.21), encoded by WP_001058807.1.
- L-arabinose <=> L-Ribulose in the cytosol. L-arabinose isomerase (EC 5.3.1.4), encoded by (WP_000151734.1 or BE76_RS22720) or (BE76_RS12230 or BE76_RS14335 or WP_001170685.1).
- D-Altronate => 2-Dehydro-3-deoxy-D-gluconate + H2O in the cytosol. altronate hydrolase (EC 4.2.1.7), encoded by BE76_RS06950.
- 2-Dehydro-3-deoxy-D-gluconate + ATP => 2-Dehydro-3-deoxy-D-gluconate 6-phosphate + ADP + H+ in the cytosol. 2-dehydro-3-deoxygluconokinase (EC 2.7.1.178, 2.7.1.45), encoded by BE76_RS04945.
- 2-Dehydro-3-deoxy-D-gluconate + NAD+ <=> 2,5-Diketo-3-deoxy-D-gluconate + H+ + NADH in the cytosol. 2-deoxy-D-gluconate 3-dehydrogenase, encoded by WP_000603508.1 or BE76_RS08400 or WP_001378119.1.
- 2-Deoxy-D-gluconate + NAD+ <=> 3-Dehydro-2-deoxy-D-gluconate + H+ + NADH in the cytosol. 2-deoxy-D-gluconate 3-dehydrogenase, encoded by WP_000603508.1 or WP_001378119.1 or BE76_RS08400.
- D-ribose <=> D-ribulose in the cytosol. D ribose aldose ketose isomerase, encoded by BE76_RS15880.
- L-Galactono-1,4-lactone + O2 <=> L-ascorbate + Hydrogen peroxide + H+ in the cytosol. L-Galactono-1,4-lactone:oxygen 3-oxidoreductase, encoded by WP_000853970.1.
- gamma-D-Galactonolactone + H2O <=> D-Galactonate + H+ in the cytosol. D-Galactono-1,4-lactone hydroxyacylhydrolase, encoded by WP_000635545.1.
- ATP + D-Galacturonate <=> ADP + D-Galacturonate 1-phosphate in the cytosol. ATP:D-galacturonate 1-phosphotransferase, encoded by WP_001295424.1.
- D-glucuronate <=> D-Fructuronate in the cytosol. glucuronate isomerase (D-glucuronate) (EC 5.3.1.12), encoded by (WP_000187441.1 or BE76_RS06945) or WP_000586435.1.
- D-Mannonate + NAD+ <=> D-Fructuronate + H+ + NADH in the cytosol. Mannonate oxidoreductase (EC 1.1.1.57), encoded by (BE76_RS00460 or WP_000527775.1 or BE76_RS14700 or WP_001091939.1) or WP_000208194.1.
- D-Galacturonate <=> D-Tagaturonate in the cytosol. glucuronate isomerase (D-galacturonate) (EC 5.3.1.12), encoded by (WP_000187441.1 or BE76_RS06945) or WP_000586435.1.
- D-Altronate + NAD+ <=> H+ + NADH + D-Tagaturonate in the cytosol. tagaturonate reductase (EC 1.1.1.58), encoded by WP_000854624.1 or BE76_RS14840.
- 3-keto-L-gulonate-6-phosphate + H+ => CO2 + L-Xylulose 5-phosphate in the cytosol. 3-keto-L-gulonate 6-phosphate decarboxylase (EC 4.1.1.85), encoded by BE76_RS00880.
- L-Ribulose 5-phosphate <=> L-Xylulose 5-phosphate in the cytosol. L-ribulose-5-phosphate 3-epimerase (EC 5.1.3.22, 5.-.-.-), encoded by 868202.3.4057_38.peg.
- D-Mannonate => 2-Dehydro-3-deoxy-D-gluconate + H2O in the cytosol. D-mannonate hydrolyase (EC 4.2.1.8), encoded by WP_000438594.1 or BE76_RS00465.
- ATP + D-ribulose 5-phosphate(2-) <=> ADP + H+ + D-Ribulose 1,5-bisphosphate in the cytosol. ATP:D-ribulose-5-phosphate 1-phosphotransferase (EC 2.7.1.19), encoded by WP_001274680.1 or BE76_RS00100.
- L-Ribulose 5-phosphate <=> D-xylulose 5-phosphate(2-) in the cytosol. L-ribulose-phosphate 4-epimerase (EC 5.1.3.4), encoded by WP_000888669.1 or BE76_RS22725.
- ATP + L-xylulose <=> ADP + H+ + L-Xylulose 1-phosphate in the cytosol. Rhamnulokinase (EC 2.7.1.5), encoded by BE76_RS02855 or WP_000144112.1.
- UDPglucose <=> H2O + UDP-4-dehydro-6-deoxy-D-glucose in the cytosol. UDP-glucose 4,6-hydro-lyase (UDP-4-dehydro-6-deoxy-D-glucose-forming), encoded by WP_000438594.1 or BE76_RS00465.
- H2O + 2 NAD+ + UDPglucose <=> 3 H+ + 2 NADH + UDP-D-glucuronate in the cytosol. UDPglucoseNAD+ oxidoreductase (EC 1.1.1.22), encoded by WP_000704839.1 or BE76_RS12315.
- aldehydo-D-xylose <=> D-xylulose in the cytosol. xylose isomerase (EC 5.3.1.5), encoded by (BE76_RS04705 or WP_001149581.1) or (BE76_RS02020 or WP_000790009.1).
- 3-dehydro-L-gulonate + NADP+ <=> (4R,5S)-4,5,6-trihydroxy-2,3-dioxohexanoate + H+ + NADPH in the cytosol. 3-Dehydro-L-gulonate:NAD+ 2-oxidoreductase (EC 1.1.1.130), encoded by BE76_RS04660 or BE76_RS04660.
- (4R,5S)-4,5,6-trihydroxy-2,3-dioxohexanoate + H+ + NADH => 3-dehydro-L-gulonate + NAD+ in the cytosol. 2,3 dioxo-L-gulonate reductase (EC 1.1.1.-), encoded by BE76_RS04660 or BE76_RS04660.

Genes: WP_001198699.1, BE76_RS04660, BE76_RS06435, BE76_RS08395, WP_001058807.1, BE76_RS06950, BE76_RS03965, WP_000151734.1, BE76_RS22720, BE76_RS12230, BE76_RS14335, WP_001170685.1, BE76_RS04945, WP_000603508.1, BE76_RS08400, WP_001378119.1, BE76_RS15880, WP_000853970.1, WP_000635545.1, WP_001295424.1, WP_000187441.1, BE76_RS06945, WP_000586435.1, BE76_RS00880, WP_000013584.1, BE76_RS08605, BE76_RS00460, WP_000527775.1, BE76_RS14700, WP_001091939.1, WP_000208194.1, WP_000438594.1, BE76_RS00465, WP_001274680.1, BE76_RS00100, 868202.3.4057_38.peg, WP_000888669.1, BE76_RS22725, BE76_RS02855, WP_000144112.1, WP_000854624.1, BE76_RS14840, WP_000704839.1, BE76_RS12315, BE76_RS04705, WP_001149581.1, BE76_RS02020, WP_000790009.1